Arnold2014_WT_cold_Loopless_100140 (HAHerrmann/FluxSamplingCol0Fum2): im-/export
Organism: Arabidopsis thaliana
1 reaction.

Boundary reactions, cytosol, both ways: H+, proton.